Riboflavin Metabolism in Helicobacter pylori 26695
Subsystem of OptFlux repository model iIT341, a genome-scale metabolic model of Helicobacter pylori 26695. It holds 10 reactions and 7 genes.

1. _3,4-Dihydroxy-2-butanone-4-phosphate synthase, EC 4.1.99.12
   D-Ribulose 5-phosphate -> 3,4-dihydroxy-2-butanone 4-phosphate + Formate + H+  (cytosol)
   Genes: HP0804

2. riboflavin synthase, EC 2.5.1.9
   4-(1-D-Ribitylamino)-5-aminouracil + 3,4-dihydroxy-2-butanone 4-phosphate -> 6,7-Dimethyl-8-(1-D-ribityl)lumazine + 2 H2O + Phosphate  (cytosol)
   Genes: (HP0002) and (HP1574)

3. riboflavin synthase, EC 2.5.1.9
   2 6,7-Dimethyl-8-(1-D-ribityl)lumazine -> 4-(1-D-Ribitylamino)-5-aminouracil + Riboflavin  (cytosol)
   Genes: (HP0002) and (HP1574)

4. riboflavin kinase, EC 2.7.1.26
   ATP + Riboflavin -> ADP + FMN + H+  (cytosol)
   Genes: HP1087

5. acid phosphatase (FMN), EC 3.1.3.2
   FMN + H2O -> Phosphate + Riboflavin  (cytosol)
   Genes: HP0930

6. FMN adenylyltransferase, EC 2.7.7.2
   ATP + FMN + H+ -> FAD + Diphosphate  (cytosol)
   Genes: HP1087

7. GTP cyclohydrolase II, EC 3.5.4.25
   GTP + 3 H2O -> 2,5-Diamino-6-hydroxy-4-(5'-phosphoribosylamino)-pyrimidine + Formate + 2 H+ + Diphosphate  (cytosol)
   Genes: HP0802

8. diaminohydroxyphosphoribosylaminopyrimidine deaminase, EC 3.5.4.26
   2,5-Diamino-6-hydroxy-4-(5'-phosphoribosylamino)-pyrimidine + H+ + H2O -> 5-Amino-6-(5'-phosphoribosylamino)uracil + Ammonium  (cytosol)
   Genes: HP1505

9. _5-amino-6-(5-phosphoribosylamino)uracil reductase, EC 1.1.1.193
   5-Amino-6-(5'-phosphoribosylamino)uracil + H+ + NADPH -> 5-Amino-6-(5'-phosphoribitylamino)uracil + NADP+  (cytosol)
   Genes: HP1505

10. pyrimidine phosphatase, EC 3.1.3.-, 3.1.3.104
   5-Amino-6-(5'-phosphoribitylamino)uracil + H2O -> 4-(1-D-Ribitylamino)-5-aminouracil + Phosphate  (cytosol)